EMBL GEMs Eggerthella lenta DSM 2243: Alanine and Aspartate Metabolism
Organism: Eggerthella lenta DSM 2243
6 reactions and 7 genes.
The model file names no subsystems; reactions are grouped by the subsystem or pathway that their identifiers have in BiGG, VMH, KEGG or MetaCyc, so a group may be only a fragment of its pathway.

1. Alanine racemase, EC 5.1.1.1
   L-Alanine <-> D-Alanine  (cytosol)
   Genes: alr

2. L-alanine transaminase, EC 2.6.1.2
   2-Oxoglutarate + L-Alanine <-> L-Glutamate + Pyruvate  (cytosol)
   Genes: WP_009304386.1

3. Aspartate transaminase, EC 2.6.1.1
   2-Oxoglutarate + L-Aspartate <-> L-Glutamate + Oxaloacetate  (cytosol)
   Genes: WP_009304386.1 or WP_015759842.1 or LUA64_RS03715

4. L-asparaginase, EC 3.5.1.38
   L-Asparagine + H2O -> L-Aspartate + Ammonium  (cytosol)
   Genes: WP_015760136.1

5. Asparagine synthase (glutamine-hydrolysing), EC 6.3.5.4
   L-Aspartate + ATP + L-Glutamine + H2O -> AMP + L-Asparagine + L-Glutamate + H+ + Diphosphate  (cytosol)
   Genes: asnB

6. L-aspartate oxidase, EC 1.4.3.2
   L-Aspartate + H2O + O2 -> Hydrogen peroxide + Ammonium + Oxaloacetate  (cytosol)
   Genes: WP_015759922.1